EMBL GEMs Clostridium celatum DSM 1785: Lipids
Organism: Clostridium celatum DSM 1785
4 reactions and 1 gene.
The model file names no subsystems; reactions are grouped by the subsystem or pathway that their identifiers have in BiGG, VMH, KEGG or MetaCyc, so a group may be only a fragment of its pathway.

- Acetyl-CoA + Decanoyl CoA <-> 3-Oxododecanoyl-CoA + CoA in the cytosol. Acetyl CoA C acyltransferase  decanoyl CoA (EC 2.3.1.16), no gene assigned.
- Acetyl-CoA + Dodecanoyl CoA n C120CoA <-> 3-Oxotetradecanoyl-CoA + CoA in the cytosol. Acetyl CoA C acyltransferase  dodecanoyl CoA, no gene assigned.
- NAD+ + Decanoyl CoA <-> Trans-Dec-2-enoyl-CoA + H+ + NADH in the cytosol. Acyl CoA dehydrogenase  decanoyl CoA (EC 1.1.1, 1.3.99.3), encoded by WP_040418685.1.
- NAD+ + Dodecanoyl CoA n C120CoA <-> H+ + NADH + Trans Dodec 2 enoyl CoA in the cytosol. Acyl CoA dehydrogenase  dodecanoyl CoA, encoded by WP_040418685.1.